Biotin metabolism in Enterococcus faecalis RM4679
Subsystem of AGORA2 Enterococcus faecalis RM4679, a genome-scale metabolic model of Enterococcus faecalis RM4679, version 2.01. It holds 3 reactions and 4 genes.

1. 8-amino-7-oxononanoate synthase (AOXSr), EC 2.3.1.47
   L-alanine + H+ + Pimeloyl-CoA <-> 8-Amino-7-oxononanoate + CO2 + CoA  (cytosol)

2. adenosylmethionine-8-amino-7-oxononanoate transaminase (AMAOTr), EC 2.6.1.62
   8-Amino-7-oxononanoate + S-Adenosyl-L-methionine <-> S-Adenosyl-4-methylthio-2-oxobutanoate + 7,8-Diaminononanoate  (cytosol)
   Genes: 1158625.3.2944.peg

3. biotin-carboxyl-carrier-protein:carbon-dioxide ligase (ADP-forming) (BTNCLi)
   Holocarboxylase (biotin covalent bound to Lys residue of apoC) + ATP + Bicarbonate -> ADP + Carboxybiotin-carboxyl-carrier protein + H+ + phosphate  (cytosol)
   Genes: UCO_RS17455 and unknown gene and UCO_RS19340 and UCO_RS17465